E. coli iJR904 (bioasp/meneco-pp): genome-scale metabolic model of an organism or community that the file does not name
File 1760.sbml in the GitHub repository bioasp/meneco-pp.

The model has 1530 reactions, 2129 metabolites and 0 genes. Metabolites by compartment: cytosol 1039, periplasm 442, extraorganism 324, boundary 324.
The model file names no subsystems; reactions are grouped by the subsystem or pathway that their identifiers have in BiGG, VMH, KEGG or MetaCyc, so a group may be only a fragment of its pathway.

Subsystems (reactions, genes):
- Transport, Inner Membrane: 191, 0
- Glycerophospholipid metabolism: 155, 0
- Transport, Outer Membrane Porin: 144, 0
- Cofactor and Prosthetic Group Biosynthesis: 128, 0
- Alternate Carbon Metabolism: 109, 0
- Exchange and demand reactions: 100, 0
- Nucleotide Salvage Pathway: 91, 0
- Exchange/demand reaction: 88, 0
- Cell Envelope Biosynthesis: 82, 0
- Inorganic Ion Transport and Metabolism: 60, 0
- Lipopolysaccharide Biosynthesis / Recycling: 50, 0
- Oxidative Phosphorylation: 30, 0
- Arginine and proline metabolism: 26, 0
- Membrane Lipid Metabolism: 26, 0
- Transport, Outer Membrane: 25, 0
- Murein Recycling: 21, 0
- Tyrosine, Tryptophan, and Phenylalanine Metabolism: 16, 0
- tRNA charging: 14, 0
- Valine, leucine, and isoleucine metabolism: 12, 0
- Purine and Pyrimidine Biosynthesis: 12, 0
- Glycine and Serine Metabolism: 11, 0
- Glycolysis / Gluconeogenesis: 10, 0
- Citric Acid Cycle: 9, 0
- Methionine Metabolism: 9, 0
- Threonine and Lysine Metabolism: 9, 0
- Pentose phosphate pathway: 9, 0
- Murein Biosynthesis: 9, 0
- Methylglyoxal Metabolism: 7, 0
- Cysteine Metabolism: 7, 0
- Nitrogen metabolism: 6, 0
- Glutamate metabolism: 6, 0
- Histidine metabolism: 6, 0
- Pyruvate metabolism: 5, 0
- Alanine and Aspartate Metabolism: 5, 0
- Transport, periplasmatic: 5, 0
- Transport: 5, 0
- Reactions with no subsystem: 5, 0
- Folate Metabolism: 5, 0
- Glyoxylate Metabolism: 3, 0
- Anaplerotic Reactions: 3, 0
- ROS Detoxification: 2, 0
- Respiration: 2, 0
- Benzoate degradation: 1, 0
- Glycine, serine and threonine metabolism: 1, 0
- Alternate Carbon and Nitrogen source, Amines and Polyamines Metabolism: 1, 0
- Other Amino Acid Metabolism: 1, 0
- Iron uptake and metabolism: 1, 0
- Butanoate metabolism: 1, 0
- Biomass and maintenance functions: 1, 0
- Selenoamino acid metabolism: 1, 0
- Sulfur metabolism: 1, 0
- Cofactor and Prosthetic Group Metabolism: 1, 0
- Glycine, serine, alanine, and threonine metabolism: 1, 0
- Nucleotides and nucleic acids: 1, 0